iEZ481_2024 (JuBiotech/Supplement_to_Heinzel_et_al._MaxEnt_2024): Histidine Metabolism
Organism: an organism or community that the file does not name
10 reactions and 10 genes.

reaction | equation | compartment | EC | gene rule | PMID
prsA | atp + r5p => amp + prpp | cytoplasm | - | prs | -
hisG | atp + prpp => ppi + prbatp | cytoplasm | - | hisG | -
hisE | h2o + prbatp => ppi + prbamp | cytoplasm | - | hisI_1 | -
hisI | h2o + prbamp => prfp | cytoplasm | - | hisI_2 | -
hisA | prfp => prlp | cytoplasm | - | hisA | -
hisFH | nh3 + prlp <=> aicar + eig3p | cytoplasm | - | hisFH | -
hisB | eig3p => h2o + imacp | cytoplasm | - | hisB_1 | -
hisC | glu-L + imacp => akg + hisp | cytoplasm | - | hisC | -
hisN | h2o + hisp <=> 3 h + pi + histd | cytoplasm | - | hisB_2 | -
hisD | h2o + 2 nad + histd => 2 h + 2 nadh + his-L | cytoplasm | - | hisD | -

Genes: prs, hisG, hisI_2, hisI_1, hisA, hisFH, hisB_1, hisC, hisB_2, hisD